C-1027 benzoxazolinate moiety biosynthesis, chorismate => benzoxazolinyl-CoA in an organism or community that the file does not name
Subsystem of kegg_model (ArnaudBelcour/kegg2bipartitegraph), a genome-scale metabolic model of an organism or community that the file does not name. It holds 6 reactions and 8 genes.

reaction | equation | compartment | EC | gene rule | PMID
(2S)-2-amino-4-deoxychorismate:L-glutamate aminotransferase | 2-Amino-2-deoxyisochorismate + L-Glutamate → Chorismate + L-Glutamine | cytosol | - | K13063 or K20159 or K21175 | -
(2S)-2-amino-4-deoxychorismate:FMN oxidoreductase | 2-Amino-2-deoxyisochorismate + FMN → 3-(1-Carboxyvinyloxy)anthranilate + Reduced FMN | cytosol | - | K20156 | -
R11362 | 3-(1-Carboxyvinyloxy)anthranilate → 3,4-Dihydro-2-methylene-3-oxo-2H-1,4-benzoxazine-5-carboxylate | cytosol | - | K21176 | -
R11363 | 3,4-Dihydro-2-methylene-3-oxo-2H-1,4-benzoxazine-5-carboxylate → 3,4-Dihydro-7-hydroxy-2-methylene-3-oxo-2H-1,4-benzoxazine-5-carboxylate | cytosol | - | K21177 | -
R11364 | 3,4-Dihydro-7-hydroxy-2-methylene-3-oxo-2H-1,4-benzoxazine-5-carboxylate → 3,4-Dihydro-7-methoxy-2-methylene-3-oxo-2H-1,4-benzoxazine-5-carboxylic acid | cytosol | - | K21178 | -
R11365 | 3,4-Dihydro-7-methoxy-2-methylene-3-oxo-2H-1,4-benzoxazine-5-carboxylic acid → 3,4-Dihydro-7-methoxy-2-methylene-3-oxo-2H-1,4-benzoxazine-5-carbonyl-CoA | cytosol | - | K21179 | -